ModelinRefCondition_pre6a (SystemsBioinformatics/cbmpy): Glutamate metabolism
Organism: an organism or community that the file does not name
6 reactions.
The model file names no subsystems; reactions are grouped by the subsystem or pathway that their identifiers have in BiGG, VMH, KEGG or MetaCyc, so a group may be only a fragment of its pathway.

1. Glutamate Decarboxylase, EC 4.1.1.15
   H+ + L-Glutamate → CO2 + 4-Aminobutanoate  (cytosol)

2. glutamate dehydrogenase (NADP), EC 1.4.1.13, 1.4.1.3, 1.4.1.4
   H2O + NADP+ + L-Glutamate ⇌ H+ + NADPH + 2-Oxoglutarate + Ammonium  (cytosol)

3. glutamate synthase (NADH2), EC 1.4.1.14
   H+ + NADH + 2-Oxoglutarate + L-Glutamine → NAD+ + 2 L-Glutamate  (cytosol)

4. glutamine synthetase, EC 6.3.1.2
   ATP + L-Glutamate + Ammonium → ADP + H+ + Phosphate + L-Glutamine  (cytosol)

5. glutaminase, EC 1.4.1.13, 1.4.7.1, 3.5.1.2
   H2O + L-Glutamine → L-Glutamate + Ammonium  (cytosol)

6. glutamyl-tRNA(Gln) amidotransferase, EC 6.3.5.7
   ATP + H2O + L-Glutamine + L-Glutamyl-tRNA(Gln) → ADP + H+ + Phosphate + L-Glutamate + L-Glutaminyl-tRNA(Gln)  (cytosol)